One subsystem of EMBL GEMs Acidipropionibacterium jensenii DSM 20535, a genome-scale metabolic model of Acidipropionibacterium jensenii DSM 20535: 68 reactions and 35 genes.
The model file names no subsystems; reactions are grouped by the subsystem or pathway that their identifiers have in BiGG, VMH, KEGG or MetaCyc, so a group may be only a fragment of its pathway.

1. D-alanine-D-alanine ligase (reversible), EC 6.3.2.4
   2 D-Alanine + ATP ⇌ ADP + D-Alanyl-D-alanine + H+ + Phosphate  (cytosol)
   Genes: WP_028703562.1 or FEZ32_RS10305 [WP_084149444_1]

2. UDP-N-acetylmuramoyl-L-alanyl-D-glutamyl-meso-2,6-diaminopimeloyl-D-alanyl-D-alanine synthetase, EC 6.3.2.10
   D-Alanyl-D-alanine + ATP + UDP-N-acetylmuramoyl-L-alanyl-D-gamma-glutamyl-meso-2,6-diaminopimelate → ADP + H+ + Phosphate + UDP-N-acetylmuramoyl-L-alanyl-D-glutamyl-meso-2,6-diaminopimeloyl-D-alanyl-D-alanine  (cytosol)
   Genes: WP_028703114.1

3. Phospho-N-acetylmuramoyl-pentapeptide-transferase (meso-2,6-diaminopimelate), EC 2.7.8.13
   Undecaprenyl phosphate + UDP-N-acetylmuramoyl-L-alanyl-D-glutamyl-meso-2,6-diaminopimeloyl-D-alanyl-D-alanine → Undecaprenyl-diphospho-N-acetylmuramoyl-L-alanyl-D-glutamyl-meso-2,6-diaminopimeloyl-D-alanyl-D-alanine + UMP  (cytosol)
   Genes: WP_028703113.1

4. UDP-N-acetylglucosamine-N-acetylmuramyl-(pentapeptide)pyrophosphoryl-undecaprenol N-acetylglucosamine transferase, EC 2.4.1.227
   UDP-N-acetyl-D-glucosamine + Undecaprenyl-diphospho-N-acetylmuramoyl-L-alanyl-D-glutamyl-meso-2,6-diaminopimeloyl-D-alanyl-D-alanine → H+ + Undecaprenyl-diphospho-N-acetylmuramoyl-(N-acetylglucosamine)-L-ala-D-glu-meso-2,6-diaminopimeloyl-D-ala-D-ala + UDP  (cytosol)
   Genes: murG [WP_028703110_1]

5. PBP substrate translocator
   Undecaprenyl-diphospho-N-acetylmuramoyl-(N-acetylglucosamine)-L-ala-D-glu-meso-2,6-diaminopimeloyl-D-ala-D-ala [cytosol] ⇌ Undecaprenyl-diphospho-N-acetylmuramoyl-(N-acetylglucosamine)-L-ala-D-glu-meso-2,6-diaminopimeloyl-D-ala-D-ala [extracellular space]
   Genes: FEZ32_RS11005 [WP_084149238_1]

6. Ethanolamine ammonia-lyase, EC 4.3.1.7
   Ethanolamine → Acetaldehyde + Ammonium  (cytosol)
   Genes: WP_028702646.1 and WP_051238178.1

7. Fatty-acid-CoA thioesterase (decanoate), EC 3.1.2.2
   Decanoyl-CoA (n-C10:0CoA) + H2O → CoA + Decanoate (n-C10:0) + H+  (cytosol)
   Genes: WP_036981450.1

8. Acyl-[acyl-carrier-protein] synthetase  (n-C10:0), EC 6.2.1.20
   Acyl carrier protein + ATP + Decanoate (n-C10:0) → AMP + Decanoyl-ACP (n-C10:0ACP) + Diphosphate  (cytosol)
   Genes: FEZ32_RS07605 [WP_028702667_1]

9. 3-oxoacyl-[acyl-carrier-protein] synthase (n-C12:0), EC 2.3.1.86
   Decanoyl-ACP (n-C10:0ACP) + H+ + Malonyl-[acyl-carrier protein] → 3-Oxododecanoyl-[acyl-carrier protein] + Acyl carrier protein + CO2  (cytosol)

10. 3-oxoacyl-[acyl-carrier-protein] reductase (n-C12:0), EC 2.3.1.86
   3-Oxododecanoyl-[acyl-carrier protein] + H+ + NADPH ⇌ (R)-3-Hydroxydodecanoyl-[acyl-carrier protein] + NADP+  (cytosol)
   Genes: WP_027587246.1 or WP_051238563.1

11. Acyl-[acyl-carrier-protein] synthetase (n-C14:0), EC 6.2.1.20
   Acyl carrier protein + ATP + Tetradecanoate (n-C14:0) → AMP + Myristoyl-ACP (n-C14:0ACP) + Diphosphate  (cytosol)
   Genes: FEZ32_RS07605 [WP_028702667_1]

12. Acyl-[acyl-carrier-protein] synthetase  (n-C14:1), EC 6.2.1.20
   Acyl carrier protein + ATP + Tetradecenoate (n-C14:1) → AMP + Diphosphate + Cis-tetradec-7-enoyl-[acyl-carrier protein] (n-C14:1)  (cytosol)
   Genes: FEZ32_RS07605 [WP_028702667_1]

13. Acyl-[acyl-carrier-protein] synthetase  (n-C16:0), EC 6.2.1.20
   Acyl carrier protein + ATP + Hexadecanoate (n-C16:0) → AMP + Palmitoyl-ACP (n-C16:0ACP) + Diphosphate  (cytosol)
   Genes: FEZ32_RS07605 [WP_028702667_1]

14. Acyl-[acyl-carrier-protein] synthetase  (n-C16:1)
   Acyl carrier protein + ATP + Hexadecenoate (n-C16:1) → AMP + Cis-hexadec-9-enoyl-[acyl-carrier protein] (n-C16:1) + Diphosphate  (cytosol)
   Genes: FEZ32_RS07605 [WP_028702667_1]

15. Acyl-[acyl-carrier-protein] synthetase  (n-C18:1)
   Acyl carrier protein + ATP + Octadecenoate (n-C18:1) → AMP + Cis-octadec-11-enoyl-[acyl-carrier protein] (n-C18:1) + Diphosphate  (cytosol)
   Genes: FEZ32_RS07605 [WP_028702667_1]

16. Acyl-[acyl-carrier-protein] synthetase  (n-C18:0), EC 6.2.1.20
   Acyl carrier protein + ATP + Octadecanoate (n-C18:0) → AMP + Octadecanoyl-ACP (n-C18:0ACP) + Diphosphate  (cytosol)
   Genes: FEZ32_RS07605 [WP_028702667_1]

17. Acyl-[acyl-carrier-protein] synthetase  (n-C12:0), EC 6.2.1.
   Acyl carrier protein + ATP + Dodecanoate (n-C12:0) → AMP + Dodecanoyl-ACP (n-C12:0ACP) + Diphosphate  (cytosol)
   Genes: FEZ32_RS07605 [WP_028702667_1]

18. Fatty-acid-CoA ligase (dodecanoate transport via vectoral Co-A coupling)
   ATP [cytosol] + CoA [cytosol] + Dodecanoate (n-C12:0) [periplasm] + H+ [periplasm] → AMP [cytosol] + Dodecanoyl-CoA (n-C12:0CoA) [cytosol] + H+ [cytosol] + Diphosphate [cytosol]
   Genes: WP_084149474.1

19. Fatty-acid-CoA thioesterase (dodecanoate), EC 3.1.2.2
   Dodecanoyl-CoA (n-C12:0CoA) + H2O → CoA + Dodecanoate (n-C12:0) + H+  (cytosol)
   Genes: WP_036981450.1

20. Fatty-acid-CoA ligase (tetradecanoate transport via vectoral Co-A coupling)
   ATP [cytosol] + CoA [cytosol] + H+ [periplasm] + Tetradecanoate (n-C14:0) [periplasm] → AMP [cytosol] + H+ [cytosol] + Diphosphate [cytosol] + Tetradecanoyl-CoA (n-C14:0CoA) [cytosol]
   Genes: WP_084149474.1

21. Fatty-acid-CoA thioesterase (tetradecanoate), EC 3.1.2.2
   H2O + Tetradecanoyl-CoA (n-C14:0CoA) → CoA + H+ + Tetradecanoate (n-C14:0)  (cytosol)
   Genes: WP_036981450.1

22. Fatty-acid-CoA ligase (tetradecenoate transport via vectoral Co-A coupling)
   ATP [cytosol] + CoA [cytosol] + H+ [periplasm] + Tetradecenoate (n-C14:1) [periplasm] → AMP [cytosol] + H+ [cytosol] + Diphosphate [cytosol] + Tetradecenoyl-CoA (n-C14:1CoA) [cytosol]
   Genes: WP_084149474.1

23. Fatty-acid-CoA thioesterase (tetradecenoate)
   H2O + Tetradecenoyl-CoA (n-C14:1CoA) → CoA + H+ + Tetradecenoate (n-C14:1)  (cytosol)
   Genes: WP_036981450.1

24. Fatty-acid-CoA ligase (hexadecanoate transport via vectoral Co-A coupling)
   ATP [cytosol] + CoA [cytosol] + H+ [periplasm] + Hexadecanoate (n-C16:0) [periplasm] → AMP [cytosol] + H+ [cytosol] + Palmitoyl-CoA (n-C16:0CoA) [cytosol] + Diphosphate [cytosol]
   Genes: WP_084149474.1

25. Fatty-acid-CoA thioesterase (hexadecanoate), EC 3.1.2.22
   H2O + Palmitoyl-CoA (n-C16:0CoA) → CoA + H+ + Hexadecanoate (n-C16:0)  (cytosol)
   Genes: WP_036981450.1

26. Fatty-acid-CoA ligase (hexadecenoate transport via vectoral Co-A coupling)
   ATP [cytosol] + CoA [cytosol] + H+ [periplasm] + Hexadecenoate (n-C16:1) [periplasm] → AMP [cytosol] + H+ [cytosol] + Hexadecenoyl-CoA (n-C16:1CoA) [cytosol] + Diphosphate [cytosol]
   Genes: WP_084149474.1

27. Fatty-acid-CoA thioesterase (hexadecenoate)
   H2O + Hexadecenoyl-CoA (n-C16:1CoA) → CoA + H+ + Hexadecenoate (n-C16:1)  (cytosol)
   Genes: WP_036981450.1

28. Fatty-acid-CoA ligase (octadecanoate transport via vectoral Co-A coupling)
   ATP [cytosol] + CoA [cytosol] + H+ [periplasm] + Octadecanoate (n-C18:0) [periplasm] → AMP [cytosol] + H+ [cytosol] + Diphosphate [cytosol] + Stearoyl-CoA (n-C18:0CoA) [cytosol]
   Genes: WP_084149474.1

29. Fatty-acid-CoA thioesterase (octadecanoate), EC 3.1.2.2
   H2O + Stearoyl-CoA (n-C18:0CoA) → CoA + H+ + Octadecanoate (n-C18:0)  (cytosol)
   Genes: WP_036981450.1

30. Fatty-acid-CoA ligase (octadecenoate transport via vectoral Co-A coupling)
   ATP [cytosol] + CoA [cytosol] + H+ [periplasm] + Octadecenoate (n-C18:1) [periplasm] → AMP [cytosol] + H+ [cytosol] + Octadecenoyl-CoA (n-C18:1CoA) [cytosol] + Diphosphate [cytosol]
   Genes: WP_084149474.1

31. Fatty-acid-CoA thioesterase (octadecenoate)
   H2O + Octadecenoyl-CoA (n-C18:1CoA) → CoA + H+ + Octadecenoate (n-C18:1)  (cytosol)
   Genes: WP_036981450.1

32. Fatty-acid-CoA ligase (hexanoate transport via vectoral Co-A coupling)
   ATP [cytosol] + CoA [cytosol] + H+ [periplasm] + Hexanoate (n-C6:0) [periplasm] → AMP [cytosol] + H+ [cytosol] + Hexanoyl-CoA (n-C6:0CoA) [cytosol] + Diphosphate [cytosol]
   Genes: WP_084149474.1

33. Fatty-acid-CoA thioesterase (hexanoate)
   H2O + Hexanoyl-CoA (n-C6:0CoA) → CoA + H+ + Hexanoate (n-C6:0)  (cytosol)
   Genes: WP_036981450.1

34. Fatty-acid-CoA ligase (octanoate transport via vectoral Co-A coupling)
   ATP [cytosol] + CoA [cytosol] + H+ [periplasm] + Octanoate (n-C8:0) [periplasm] → AMP [cytosol] + H+ [cytosol] + Octanoyl-CoA (n-C8:0CoA) [cytosol] + Diphosphate [cytosol]
   Genes: WP_084149474.1

35. Fatty-acid-CoA thioesterase (octanoate)
   H2O + Octanoyl-CoA (n-C8:0CoA) → CoA + H+ + Octanoate (n-C8:0)  (cytosol)
   Genes: WP_036981450.1

36. Glucosamine-1-phosphate N-acetyltransferase, EC 2.3.1.157
   Acetyl-CoA + D-Glucosamine 1-phosphate → N-Acetyl-D-glucosamine 1-phosphate + CoA + H+  (cytosol)
   Genes: FEZ32_RS12825 [WP_028703401_1] or WP_084149277.1 or WP_084149480.1

37. UDP-N-acetylglucosamine diphosphorylase, EC 2.7.7.23
   N-Acetyl-D-glucosamine 1-phosphate + H+ + UTP → Diphosphate + UDP-N-acetyl-D-glucosamine  (cytosol)
   Genes: FEZ32_RS12825 [WP_028703401_1] or WP_084149277.1 or WP_084149480.1

38. UDP-N-acetylglucosamine 1-carboxyvinyltransferase, EC 2.5.1.7
   Phosphoenolpyruvate + UDP-N-acetyl-D-glucosamine → Phosphate + UDP-N-acetyl-3-O-(1-carboxyvinyl)-D-glucosamine  (cytosol)
   Genes: FEZ32_RS11130 [WP_036980882_1]

39. UDP-N-acetylenolpyruvoylglucosamine reductase, EC 1.3.1.98
   H+ + NADPH + UDP-N-acetyl-3-O-(1-carboxyvinyl)-D-glucosamine → NADP+ + UDP-N-acetylmuramate  (cytosol)
   Genes: FEZ32_RS07830 [WP_084149271_1]

40. UDP-N-acetylmuramoyl-L-alanine synthetase, EC 6.3.2.8
   L-Alanine + ATP + UDP-N-acetylmuramate → ADP + H+ + Phosphate + UDP-N-acetylmuramoyl-L-alanine  (cytosol)
   Genes: murC [WP_028703109_1]

41. UDP-N-acetylmuramoyl-L-alanyl-D-glutamate synthetase, EC 6.3.2.9
   ATP + D-Glutamate + UDP-N-acetylmuramoyl-L-alanine → ADP + H+ + Phosphate + UDP-N-acetylmuramoyl-L-alanyl-D-glutamate  (cytosol)
   Genes: murD [WP_028703112_1]

42. UDP-N-acetylmuramoyl-L-alanyl-D-glutamyl-meso-2,6-diaminopimelate synthetase, EC 6.3.2.13
   Meso-2,6-Diaminoheptanedioate + ATP + UDP-N-acetylmuramoyl-L-alanyl-D-glutamate → ADP + H+ + Phosphate + UDP-N-acetylmuramoyl-L-alanyl-D-gamma-glutamyl-meso-2,6-diaminopimelate  (cytosol)
   Genes: WP_084149325.1 or WP_084149361.1

43. Alpha-D-glucose cytidylyltransferase, EC 2.7.7.33
   CTP + D-Glucose 1-phosphate + H+ ⇌ Diphosphate + CDP-glucose  (cytosol)

44. CDP glucose 4 6 dehydratase, EC 4.2.1.45
   CDP-glucose → H2O + CDP-4-dehydro-6-deoxy-D-glucose  (cytosol)

45. CDP 4 dehydro 6 deoxyglucose reductase
   H+ + NADH + CDP-4-dehydro-6-deoxy-D-glucose → H2O + NAD+ + CDP-4-dehydro-3-6-dideoxy-D-glucose  (cytosol)

46. CDP abequose synthase
   H+ + NADH + CDP-4-dehydro-3-6-dideoxy-D-glucose → NAD+ + CDP-abequose  (cytosol)

47. Abequosyl transferase
   CDP-abequose + Undecaprenyl diphosphate galactose-rhamnose-mannose → CDP + H+ + Undecaprenyl diphosphate galactose-rhamnose-mannose-abequose  (cytosol)

48. O-antigen Acetyl-Transferase
   Acetyl-CoA + Undecaprenyl diphosphate galactose-rhamnose-mannose-abequose → CoA + Undecaprenyl diphosphate galactose-rhamnose-mannose-abequose-acetyl  (cytosol)

49. Glucose-1-phosphate thymidylyltransferase, EC 2.7.7.24
   DTTP + D-Glucose 1-phosphate + H+ → DTDPglucose + Diphosphate  (cytosol)
   Genes: WP_028703753.1

50. DTDPglucose 4,6-dehydratase, EC 4.2.1.46
   DTDPglucose → DTDP-4-dehydro-6-deoxy-D-glucose + H2O  (cytosol)
   Genes: rfbB [WP_028703754_1]

51. DTDP-4-dehydrorhamnose 3,5-epimerase, EC 5.1.3.13
   DTDP-4-dehydro-6-deoxy-D-glucose → DTDP-4-dehydro-6-deoxy-L-mannose  (cytosol)

52. DTDP-4-dehydrorhamnose reductase, EC 1.1.1.133
   DTDP-4-dehydro-6-deoxy-L-mannose + H+ + NADPH → DTDP-L-rhamnose + NADP+  (cytosol)
   Genes: WP_028703755.1

53. Rhamnosyl transferase
   DTDP-L-rhamnose + Undecaprenyl diphosphate galactose → DTDP + H+ + Undecaprenyl diphosphate galactose-rhamnose  (cytosol)

54. Mannosyl transferase
   GDP-D-mannose + Undecaprenyl diphosphate galactose-rhamnose → GDP + H+ + Undecaprenyl diphosphate galactose-rhamnose-mannose  (cytosol)

55. UTP-glucose-1-phosphate uridylyltransferase (irreversible), EC 2.7.7.9
   D-Glucose 1-phosphate + H+ + UTP → Diphosphate + UDPglucose  (cytosol)
   Genes: WP_028703476.1

56. UDPglucose 6-dehydrogenase, EC 1.1.1.22
   H2O + 2 NAD+ + UDPglucose → 3 H+ + 2 NADH + UDP-D-glucuronate  (cytosol)
   Genes: WP_028703615.1 or WP_036981162.1

57. Glutamine-fructose-6-phosphate transaminase, EC 2.6.1.16
   D-Fructose 6-phosphate + L-Glutamine → D-Glucosamine 6-phosphate + L-Glutamate  (cytosol)
   Genes: glmS [WP_028702572_1]

58. Phosphoglucosamine mutase, EC 5.4.2.10
   D-Glucosamine 1-phosphate ⇌ D-Glucosamine 6-phosphate  (cytosol)
   Genes: glmM [WP_028702575_1]

59. Glutamate racemase, EC 5.1.1.3
   D-Glutamate ⇌ L-Glutamate  (cytosol)
   Genes: WP_028702920.1

60. Mannose-1-phosphate guanylyltransferase (GDP), EC 2.7.7.22
   GDP + H+ + D-Mannose 1-phosphate → GDP-D-mannose + Phosphate  (cytosol)
   Genes: FEZ32_RS08680 [WP_028702908_1]

61. Murein D,D-carboxypeptidase (murein5px4p) (periplasm), EC 3.4.16.4
   H2O + Two disacharide linked murein units, pentapeptide crosslinked tetrapeptide (A2pm->D-ala) (middle of chain) → D-Alanine + Two disacharide linked murein units, tetrapeptide corsslinked tetrapeptide (A2pm->D-ala) (middle of chain)  (extracellular space)
   Genes: FEZ32_RS06565 [WP_028702193_1]

62. Murein D,D-carboxypeptidase (murein5px4px4p) (periplasm), EC 3.4.16.4
   H2O + Three disacharide linked murein units (pentapeptide crosslinked tetrapeptide (A2pm->D-ala) tetrapeptide corsslinked tetrapeptide (A2pm->D-ala)) (middle of chain) → D-Alanine + Three disacharide linked murein units (tetrapeptide crosslinked tetrapeptide (A2pm->D-ala) & tetrapeptide corsslinked tetrapeptide (A2pm->D-ala)) (middle of chain)  (extracellular space)
   Genes: FEZ32_RS06565 [WP_028702193_1]

63. Murein D,D-carboxypeptidase (murein5p5p) (periplasm), EC 3.4.16.4
   H2O + Two linked disacharide pentapeptide murein units (uncrosslinked, middle of chain) → D-Alanine + Two linked disacharide pentapeptide and tetrapeptide murein units (uncrosslinked, middle of chain)  (extracellular space)
   Genes: FEZ32_RS06565 [WP_028702193_1]

64. Murein D,D-carboxypeptidase (murein5p4p) (periplasm), EC 3.4.16.4
   H2O + Two linked disacharide pentapeptide and tetrapeptide murein units (uncrosslinked, middle of chain) → D-Alanine + Two linked disacharide tetrapeptide murein units (uncrosslinked, middle of chain)  (extracellular space)
   Genes: FEZ32_RS06565 [WP_028702193_1]

65. Murein D,D-carboxypeptidase (murein5p3p) (periplasm), EC 3.4.16.4
   H2O + Two linked disacharide pentapeptide and tripeptide murein units (uncrosslinked, middle of chain) → D-Alanine + Two linked disacharide tetrapeptide and tripeptide murein units (uncrosslinked, middle of chain)  (extracellular space)
   Genes: FEZ32_RS06565 [WP_028702193_1]

66. Myo-inositol 1-phosphatase, EC 3.1.3.25
   H2O + 1D-myo-Inositol 1-phosphate → Myo-Inositol + Phosphate  (cytosol)
   Genes: FEZ32_RS12870 [WP_015070130_1]

67. Undecaprenyl-diphosphatase
   H2O + Undecaprenyl diphosphate → H+ + Phosphate + Undecaprenyl phosphate  (cytosol)
   Genes: FEZ32_RS04105 [WP_028703646_1]

68. Undecaprenol-phosphate galactosephosphotransferase
   2 H+ + Undecaprenyl phosphate + UDPgalactose → UMP + Undecaprenyl diphosphate galactose  (cytosol)

Subsystem: Cell Envelope Biosynthesis